Model Exported from COBRA Toolbox (emilpaulitz/PCM): Reactions with no subsystem (part 3 of 3)
Organism: an organism or community that the file does not name
695 reactions and 548 genes.

- prot_pool => prot_G01108 in the chloroplast. usage_prot_G01108, encoded by ATSus_1_4G46180.
- prot_pool => prot_G01111 in the chloroplast. usage_prot_G01111, encoded by ATSus_1_4G46890.
- prot_pool => prot_G01115 in the chloroplast. usage_prot_G01115, encoded by ATSus_1_4G28400.
- prot_pool => prot_G01118 in the chloroplast. usage_prot_G01118, encoded by ATSus_1_4G10660.
- prot_pool => prot_G01121 in the chloroplast. usage_prot_G01121, encoded by ATSus_1_4G34240.
- prot_pool => prot_G01127 in the chloroplast. usage_prot_G01127, encoded by ATSus_1_4G40780.
- prot_pool => prot_G01128 in the chloroplast. usage_prot_G01128, encoded by ATSus_1_4G18730.
- prot_pool => prot_G01141 in the chloroplast. usage_prot_G01141, encoded by ATSus_1_4G46080.
- prot_pool => prot_G01146 in the chloroplast. usage_prot_G01146, encoded by ATSus_1_4G13570.
- prot_pool => prot_G01147 in the chloroplast. usage_prot_G01147, encoded by ATSus_1_4G41700.
- prot_pool => prot_G01159 in the chloroplast. usage_prot_G01159, encoded by ATSus_1_4G13070.
- prot_pool => prot_G01160 in the chloroplast. usage_prot_G01160, encoded by ATSus_1_4G32810.
- prot_pool => prot_G01161 in the chloroplast. usage_prot_G01161, encoded by ATSus_1_4G31720.
- prot_pool => prot_G01169 in the chloroplast. usage_prot_G01169, encoded by ATSus_1_4G42090.
- prot_pool => prot_G01174 in the chloroplast. usage_prot_G01174, encoded by ATSus_1_4G25800.
- prot_pool => prot_G01177 in the chloroplast. usage_prot_G01177, encoded by ATSus_1_4G14730.
- prot_pool => prot_G01178 in the chloroplast. usage_prot_G01178, encoded by ATSus_1_4G34670.
- prot_pool => prot_G01180 in the chloroplast. usage_prot_G01180, encoded by ATSus_1_4G34170.
- prot_pool => prot_G01184 in the chloroplast. usage_prot_G01184, encoded by ATSus_1_4G40970.
- prot_pool => prot_G01185 in the chloroplast. usage_prot_G01185, encoded by ATSus_1_4G11900.
- prot_pool => prot_G01192 in the chloroplast. usage_prot_G01192, encoded by ATSus_1_4G34210.
- prot_pool => prot_G01196 in the chloroplast. usage_prot_G01196, encoded by ATSus_1_4G29450.
- prot_pool => prot_G01199 in the chloroplast. usage_prot_G01199, encoded by ATSus_1_4G20400.
- prot_pool => prot_G01205 in the chloroplast. usage_prot_G01205, encoded by ATSus_1_4G32180.
- prot_pool => prot_G01214 in the chloroplast. usage_prot_G01214, encoded by ATSus_1_4G36070.
- prot_pool => prot_G01215 in the chloroplast. usage_prot_G01215, encoded by ATSus_1_4G14130.
- prot_pool => prot_G01219 in the chloroplast. usage_prot_G01219, encoded by ATSus_1_5G29750.
- prot_pool => prot_G01223 in the chloroplast. usage_prot_G01223, encoded by ATSus_1_5G18440.
- prot_pool => prot_G01241 in the chloroplast. usage_prot_G01241, encoded by ATSus_1_5G21180.
- prot_pool => prot_G01242 in the chloroplast. usage_prot_G01242, encoded by ATSus_1_5G20890.
- prot_pool => prot_G01247 in the chloroplast. usage_prot_G01247, encoded by ATSus_1_5G52260.
- prot_pool => prot_G01255 in the chloroplast. usage_prot_G01255, encoded by ATSus_1_5G37950.
- prot_pool => prot_G01258 in the chloroplast. usage_prot_G01258, encoded by ATSus_1_5G31170.
- prot_pool => prot_G01260 in the chloroplast. usage_prot_G01260, encoded by ATSus_1_5G17410.
- prot_pool => prot_G01261 in the chloroplast. usage_prot_G01261, encoded by ATSus_1_5G42900.
- prot_pool => prot_G01267 in the chloroplast. usage_prot_G01267, encoded by ATSus_1_5G60010.
- prot_pool => prot_G01274 in the chloroplast. usage_prot_G01274, encoded by ATSus_1_5G10210.
- prot_pool => prot_G01276 in the chloroplast. usage_prot_G01276, encoded by ATSus_1_5G49200.
- prot_pool => prot_G01280 in the chloroplast. usage_prot_G01280, encoded by ATSus_1_5G24820.
- prot_pool => prot_G01284 in the chloroplast. usage_prot_G01284, encoded by ATSus_1_5G22520.
- prot_pool => prot_G01289 in the chloroplast. usage_prot_G01289, encoded by ATSus_1_5G28400.
- prot_pool => prot_G01291 in the chloroplast. usage_prot_G01291, encoded by ATSus_1_5G45410.
- prot_pool => prot_G01292 in the chloroplast. usage_prot_G01292, encoded by ATSus_1_5G47340.
- prot_pool => prot_G01294 in the chloroplast. usage_prot_G01294, encoded by ATSus_1_5G56930.
- prot_pool => prot_G01298 in the chloroplast. usage_prot_G01298, encoded by ATSus_1_5G55690.
- prot_pool => prot_G01304 in the chloroplast. usage_prot_G01304, encoded by ATSus_1_5G62050.
- prot_pool => prot_G01313 in the chloroplast. usage_prot_G01313, encoded by ATSus_1_5G61320.
- prot_pool => prot_G01317 in the chloroplast. usage_prot_G01317, encoded by ATSus_1_5G26210.
- prot_pool => prot_G01319 in the chloroplast. usage_prot_G01319, encoded by ATSus_1_5G35520.
- prot_pool => prot_G01325 in the chloroplast. usage_prot_G01325, encoded by ATSus_1_5G41790.
- prot_pool => prot_G01337 in the chloroplast. usage_prot_G01337, encoded by ATSus_1_5G13400.
- prot_pool => prot_G01342 in the chloroplast. usage_prot_G01342, encoded by ATSus_1_5G21060.
- prot_pool => prot_G01343 in the chloroplast. usage_prot_G01343, encoded by ATSus_1_5G20040.
- prot_pool => prot_G01348 in the chloroplast. usage_prot_G01348, encoded by ATSus_1_5G65130.
- prot_pool => prot_G01349 in the chloroplast. usage_prot_G01349, encoded by ATSus_1_5G51710.
- prot_pool => prot_G01358 in the chloroplast. usage_prot_G01358, encoded by ATSus_1_5G29740.
- prot_pool => prot_G01368 in the chloroplast. usage_prot_G01368, encoded by ATSus_1_5G20900.
- prot_pool => prot_G01374 in the chloroplast. usage_prot_G01374, encoded by ATSus_1_5G24090.
- prot_pool => prot_G01383 in the chloroplast. usage_prot_G01383, encoded by ATSus_1_5G19150.
- prot_pool => prot_G01392 in the chloroplast. usage_prot_G01392, encoded by ATSus_1_5G14340.
- prot_pool => prot_G01396 in the chloroplast. usage_prot_G01396, encoded by ATSus_1_5G65640.
- prot_pool => prot_G01399 in the chloroplast. usage_prot_G01399, encoded by ATSus_1_5G57020.
- prot_pool => prot_G01400 in the chloroplast. usage_prot_G01400, encoded by ATSus_1_5G37940.
- prot_pool => prot_G01401 in the chloroplast. usage_prot_G01401, encoded by ATSus_1_5G45070.
- prot_pool => prot_G01407 in the chloroplast. usage_prot_G01407, encoded by ATSus_1_5G35820.
- prot_pool => prot_G01419 in the chloroplast. usage_prot_G01419, encoded by ATSus_1_5G25540.
- prot_pool => prot_G01421 in the chloroplast. usage_prot_G01421, encoded by ATSus_1_5G12450.
- prot_pool => prot_G01424 in the chloroplast. usage_prot_G01424, encoded by ATSus_1_5G26780.
- prot_pool => prot_G01426 in the chloroplast. usage_prot_G01426, encoded by ATSus_1_5G64770.
- prot_pool => prot_G01434 in the chloroplast. usage_prot_G01434, encoded by ATSus_1_5G35960.
- prot_pool => prot_G01444 in the chloroplast. usage_prot_G01444, encoded by ATSus_1_5G23910.
- prot_pool => prot_G01445 in the chloroplast. usage_prot_G01445, encoded by ATSus_1_5G13010.
- prot_pool => prot_G01453 in the chloroplast. usage_prot_G01453, encoded by ATSus_1_5G29340.
- prot_pool => prot_G01457 in the chloroplast. usage_prot_G01457, encoded by ATSus_1_5G51370.
- prot_pool => prot_G01461 in the chloroplast. usage_prot_G01461, encoded by ATSus_1_5G56550.
- prot_pool => prot_G01463 in the chloroplast. usage_prot_G01463, encoded by ATSus_1_5G21390.
- prot_pool => prot_G01468 in the chloroplast. usage_prot_G01468, encoded by ATSus_1_5G31030.
- prot_pool => prot_G01474 in the chloroplast. usage_prot_G01474, encoded by ATSus_1_5G24050.
- prot_pool => prot_G01488 in the chloroplast. usage_prot_G01488, encoded by ATSus_1_5G36550.
- prot_pool => prot_G01489 in the chloroplast. usage_prot_G01489, encoded by ATSus_1_5G62530.
- prot_pool => prot_G01502 in the chloroplast. usage_prot_G01502, encoded by ATSus_1_5G35610.
- prot_pool => prot_G01504 in the chloroplast. usage_prot_G01504, encoded by ATSus_1_5G50630.
- prot_pool => prot_G01507 in the chloroplast. usage_prot_G01507, encoded by ATSus_1_5G63390.
- prot_pool => prot_G01508 in the chloroplast. usage_prot_G01508, encoded by ATSus_1_5G60180.
- Adenosine 5-triphosphate + Sedoheptulose 7-phosphate + 0.0380345 prot_G01508 => Adenosine 5-diphosphate + H+, proton + Sedoheptulose 1,7-bisphosphate in the chloroplast. ATP:Sedoheptulose 7-phosphate 1-phosphotransferase (EC 2.7.1.11), encoded by ATSus_1_5G60180.
- prot_pool => prot_G01509 in the chloroplast. usage_prot_G01509, encoded by ATSus_1_5G65010.
- prot_pool => prot_G01516 in the chloroplast. usage_prot_G01516, encoded by ATSus_1_5G61830.
- prot_pool => prot_G01518 in the chloroplast. usage_prot_G01518, encoded by ATSus_1_5G23900.
- prot_pool => prot_G01520 in the chloroplast. usage_prot_G01520, encoded by ATSus_1_5G13700.
- prot_pool => prot_G01522 in the chloroplast. usage_prot_G01522, encoded by ATSus_1_5G14330.
- prot_pool => prot_G01527 in the chloroplast. usage_prot_G01527, encoded by ATSus_1_5G64700.
- prot_pool => prot_G01529 in the chloroplast. usage_prot_G01529, encoded by ATSus_1_5G53530.
- prot_pool => prot_G01530 in the chloroplast. usage_prot_G01530, encoded by ATSus_1_5G17920.
- prot_pool => prot_G01532 in the chloroplast. usage_prot_G01532, encoded by ATSus_1_5G52970.
- prot_pool => prot_G01536 in the chloroplast. usage_prot_G01536, encoded by ATSus_1_5G62790.
- prot_pool => prot_G01557 in the chloroplast. usage_prot_G01557, encoded by ATSus_1_5G16930.
- prot_pool => prot_G01559 in the chloroplast. usage_prot_G01559, encoded by ATSus_1_5G23210.
- prot_pool => prot_G01570 in the chloroplast. usage_prot_G01570, encoded by ATSus_1_5G37960.
- prot_pool => prot_G01578 in the chloroplast. usage_prot_G01578, encoded by ATSus_1_CG10320.
- prot_pool => prot_G01579 in the chloroplast. usage_prot_G01579, encoded by ATSus_1_CG10120.
- prot_pool => prot_G01583 in the chloroplast. usage_prot_G01583, encoded by ATSus_1_CG10520.
- prot_pool => prot_G01587 in the chloroplast. usage_prot_G01587, encoded by ATSus_1_CG10130.
- prot_pool => prot_G01588 in the chloroplast. usage_prot_G01588, encoded by ATSus_1_CG10200.
- prot_pool => prot_G01590 in the chloroplast. usage_prot_G01590, encoded by ATSus_1_CG10140.
- prot_pool => prot_G01593 in the chloroplast. usage_prot_G01593, encoded by ATSus_1_CG10480.
- prot_pool => prot_G01600 in the chloroplast. usage_prot_G01600, encoded by ATSus_1_CG10020.
- prot_pool => prot_G01601 in the chloroplast. usage_prot_G01601, encoded by ATSus_1_CG10400.
- prot_pool => prot_G01604 in the chloroplast. usage_prot_G01604, encoded by ATSus_1_CG10190.
- prot_pool => prot_G01607 in the chloroplast. usage_prot_G01607, encoded by ATSus_1_CG10170.
- prot_pool => prot_G01609 in the chloroplast. usage_prot_G01609, encoded by ATSus_1_CG10280.
- prot_pool => prot_G01610 in the chloroplast. usage_prot_G01610, encoded by ATSus_1_CG10040.
- prot_pool => prot_G01613 in the chloroplast. usage_prot_G01613, encoded by ATSus_1_CG10030.
- prot_pool => prot_G01615 in the chloroplast. usage_prot_G01615, encoded by ATSus_1_CG10210.
- prot_pool => prot_G01622 in the chloroplast. usage_prot_G01622, encoded by ATSus_1_CG10310.
- prot_pool => prot_G01623 in the chloroplast. usage_prot_G01623, encoded by ATSus_1_CG10810.
- prot_pool => prot_G01632 in the chloroplast. usage_prot_G01632, encoded by ATSus_1_CG10290.
- prot_pool => prot_G01633 in the chloroplast. usage_prot_G01633, encoded by ATSus_1_CG10270.
- prot_pool => prot_G01635 in the chloroplast. usage_prot_G01635, encoded by ATSus_1_CG10160.
- prot_pool => prot_G01636 in the chloroplast. usage_prot_G01636, encoded by ATSus_1_CG10180.
- prot_pool => prot_G01638 in the chloroplast. usage_prot_G01638, encoded by ATSus_1_CG10300.
- prot_pool => prot_G01639 in the chloroplast. usage_prot_G01639, encoded by ATSus_1_CG10230.
- prot_pool => prot_G01640 in the chloroplast. usage_prot_G01640, encoded by ATSus_1_CG10100.
- prot_pool => prot_G01648 in the chloroplast. usage_prot_G01648, encoded by ATSus_1_CG10630.
- prot_pool => prot_G01650 in the chloroplast. usage_prot_G01650, encoded by ATSus_1_CG10220.
- prot_pool => prot_O04921 in the chloroplast. usage_prot_O04921, encoded by At2g30390.
- prot_pool => prot_O22229 in the chloroplast. usage_prot_O22229, encoded by At2g41680.
- prot_pool => prot_O22682 in the chloroplast. usage_prot_O22682, encoded by At3g03630.
- prot_pool => prot_O23141 in the chloroplast. usage_prot_O23141, encoded by At4g34710.
- prot_pool => prot_O23247 in the chloroplast. usage_prot_O23247, encoded by At4g26300.
- prot_pool => prot_O23324 in the chloroplast. usage_prot_O23324, encoded by At4g14680.
- prot_pool => prot_O23553 in the chloroplast. usage_prot_O23553, encoded by At4g17090.
- prot_pool => prot_O48593 in the chloroplast. usage_prot_O48593, encoded by At4g17300.
- prot_pool => prot_O48741 in the chloroplast. usage_prot_O48741, encoded by At1g03630.
- prot_pool => prot_O48782 in the chloroplast. usage_prot_O48782, encoded by At2g26670.
- prot_pool => prot_O49196 in the chloroplast. usage_prot_O49196, encoded by At4g39940.
- prot_pool => prot_O49203 in the chloroplast. usage_prot_O49203, encoded by At4g11010.
- prot_pool => prot_O49675 in the chloroplast. usage_prot_O49675, encoded by At4g19170.
- 15-cis-Phytoene + 2 Plastoquinone-9 + 0.213795 prot_O49675 => 9,9'-dicis-zeta-Carotene + 2 Plastoquinol-9 in the chloroplast. R07510 (EC 1.14.99.-), encoded by At4g19170. Imported from aragem model, gpr from Uniprot; Modified to account for stoichiometry; Mechanism unknown
- prot_pool => prot_O64903 in the chloroplast. usage_prot_O64903, encoded by At5g63310.
- prot_pool => prot_O65572 in the chloroplast. usage_prot_O65572, encoded by At3g63520.
- 15-cis-Phytoene + 2 Plastoquinone-9 + 0.625033 prot_O65572 => 9,9'-dicis-zeta-Carotene + 2 Plastoquinol-9 in the chloroplast. R07510 (EC 1.14.99.-), encoded by At3g63520. Imported from aragem model, gpr from Uniprot; Modified to account for stoichiometry; Mechanism unknown
- prot_pool => prot_O82392 in the chloroplast. usage_prot_O82392, encoded by At2g29630.
- prot_pool => prot_P0DI07 in the chloroplast. usage_prot_P0DI07, encoded by At1g71920.
- prot_pool => prot_P21218 in the chloroplast. usage_prot_P21218, encoded by At4g27440.
- prot_pool => prot_P25853 in the chloroplast. usage_prot_P25853, encoded by At4g15210.
- prot_pool => prot_P31166 in the chloroplast. usage_prot_P31166, encoded by At1g27450.
- prot_pool => prot_P32068 in the chloroplast. usage_prot_P32068, encoded by At5g05730.
- prot_pool => prot_P34802 in the chloroplast. usage_prot_P34802, encoded by At4g36810.
- prot_pool => prot_P37271 in the chloroplast. usage_prot_P37271, encoded by At5g17230.
- 2 Geranylgeranyl_diphosphate + 248.688 prot_P37271 => 2 Diphosphate, Pyrophosphate + all-trans-Phytoene in the chloroplast. geranylgeranyl-diphosphate:geranylgeranyl-diphosphate geranylgeranyltransferase (EC 2.5.1.32), encoded by At5g17230. Imported from aragem model, gpr from Uniprot
- prot_pool => prot_P42043 in the chloroplast. usage_prot_P42043, encoded by At5g26030.
- prot_pool => prot_P46248 in the chloroplast. usage_prot_P46248, encoded by At4g31990.
- prot_pool => prot_P46416 in the chloroplast. usage_prot_P46416, encoded by At5g27380.
- prot_pool => prot_P46644 in the chloroplast. usage_prot_P46644, encoded by At5g11520.
- prot_pool => prot_P47999 in the chloroplast. usage_prot_P47999, encoded by At2g43750.
- prot_pool => prot_P52422 in the chloroplast. usage_prot_P52422, encoded by At1g31220.
- prot_pool => prot_P53780 in the chloroplast. usage_prot_P53780, encoded by At3g57050.
- prot_pool => prot_P55217 in the chloroplast. usage_prot_P55217, encoded by At3g01120.
- prot_pool => prot_P55230 in the chloroplast. usage_prot_P55230, encoded by At1g27680.
- prot_pool => prot_P56759 in the chloroplast. usage_prot_P56759, encoded by AtCg00130.
- prot_pool => prot_P56760 in the chloroplast. usage_prot_P56760, encoded by AtCg00140.
- prot_pool => prot_P56761 in the chloroplast. usage_prot_P56761, encoded by AtCg00270.
- prot_pool => prot_P56765 in the chloroplast. usage_prot_P56765, encoded by AtCg00500.
- prot_pool => prot_P56768 in the chloroplast. usage_prot_P56768, encoded by AtCg00510.
- prot_pool => prot_P56769 in the chloroplast. usage_prot_P56769, encoded by AtCg00630.
- prot_pool => prot_P56779 in the chloroplast. usage_prot_P56779, encoded by AtCg00580.
- prot_pool => prot_P56780 in the chloroplast. usage_prot_P56780, encoded by AtCg00710.
- prot_pool => prot_P56781 in the chloroplast. usage_prot_P56781, encoded by AtCg00550.
- prot_pool => prot_P56782 in the chloroplast. usage_prot_P56782, encoded by AtCg00070.
- prot_pool => prot_P56790 in the chloroplast. usage_prot_P56790, encoded by AtCg00300.
- prot_pool => prot_P60129 in the chloroplast. usage_prot_P60129, encoded by AtCg00560.
- prot_pool => prot_P61839 in the chloroplast. usage_prot_P61839, encoded by AtCg00690.
- prot_pool => prot_P62090 in the chloroplast. usage_prot_P62090, encoded by AtCg01060.
- prot_pool => prot_P62095 in the chloroplast. usage_prot_P62095, encoded by AtCg00570.
- prot_pool => prot_P62100 in the chloroplast. usage_prot_P62100, encoded by AtCg00080.
- prot_pool => prot_P62109 in the chloroplast. usage_prot_P62109, encoded by AtCg00220.
- prot_pool => prot_P62113 in the chloroplast. usage_prot_P62113, encoded by AtCg00700.
- prot_pool => prot_P93740 in the chloroplast. usage_prot_P93740, encoded by At2g42070.
- prot_pool => prot_P93832 in the chloroplast. usage_prot_P93832, encoded by At1g80560.
- prot_pool => prot_P93836 in the chloroplast. usage_prot_P93836, encoded by At1g06570.
- prot_pool => prot_Q00917 in the chloroplast. usage_prot_Q00917, encoded by At5g49190.
- prot_pool => prot_Q0WUA3 in the chloroplast. usage_prot_Q0WUA3, encoded by At1g60600.
- prot_pool => prot_Q0WWW9 in the chloroplast. usage_prot_Q0WWW9, encoded by At5g59250.
- prot_pool => prot_Q15KI9 in the chloroplast. usage_prot_Q15KI9, encoded by At1g68890/At1g68900.
- prot_pool => prot_Q1ACB3 in the chloroplast. usage_prot_Q1ACB3, encoded by At3g11945.
- prot_pool => prot_Q1H537 in the chloroplast. usage_prot_Q1H537, encoded by At5g18660.
- prot_pool => prot_Q38802 in the chloroplast. usage_prot_Q38802, encoded by At4g02780.
- prot_pool => prot_Q38814 in the chloroplast. usage_prot_Q38814, encoded by At5g54770.
- prot_pool => prot_Q38932 in the chloroplast. usage_prot_Q38932, encoded by At5g57030.
- prot_pool => prot_Q38933 in the chloroplast. usage_prot_Q38933, encoded by At3g10230.
- prot_pool => prot_Q39101 in the chloroplast. usage_prot_Q39101, encoded by At5g01600.
- prot_pool => prot_Q39249 in the chloroplast. usage_prot_Q39249, encoded by At1g08550.
- 2 Ascorbate + Violaxanthin + 0.0157742 prot_Q39249 => 2 H2O, water + 2 Dehydroascorbate + Zeaxanthin in the chloroplast. violaxanthin:ascorbate oxidoreductase (EC 1.23.5.1), encoded by At1g08550. Imported from aragem model, gpr from Uniprot
- prot_pool => prot_Q3ED65 in the chloroplast. usage_prot_Q3ED65, encoded by At1g23360.
- prot_pool => prot_Q3KTM0 in the chloroplast. usage_prot_Q3KTM0, encoded by At5g49740.
- NADH + 2 Fe3+ + 1.73099 prot_Q3KTM0 => H+, proton + 2 Fe2+ + NAD+ in the chloroplast. Fe2+:NAD+ oxidoreductase; (EC 1.16.1.7), encoded by At5g49740. Imported from aragem model, gpr from Uniprot
- prot_pool => prot_Q42536 in the chloroplast. usage_prot_Q42536, encoded by At5g54190.
- prot_pool => prot_Q42561 in the chloroplast. usage_prot_Q42561, encoded by At3g25110.
- prot_pool => prot_Q42601 in the chloroplast. usage_prot_Q42601, encoded by At1g29900.
- prot_pool => prot_Q43295 in the chloroplast. usage_prot_Q43295, encoded by At2g14750.
- prot_pool => prot_Q43870 in the chloroplast. usage_prot_Q43870, encoded by At1g19920.
- prot_pool => prot_Q56X52 in the chloroplast. usage_prot_Q56X52, encoded by At4g22260.
- prot_pool => prot_Q56Y42 in the chloroplast. usage_prot_Q56Y42, encoded by At5g53580.
- prot_pool => prot_Q5M731 in the chloroplast. usage_prot_Q5M731, encoded by At1g22940.
- prot_pool => prot_Q66WT5 in the chloroplast. usage_prot_Q66WT5, encoded by At4g11910.
- prot_pool => prot_Q6NPM8 in the chloroplast. usage_prot_Q6NPM8, encoded by At4g39120.
- prot_pool => prot_Q76FS5 in the chloroplast. usage_prot_Q76FS5, encoded by At1g17050.
- prot_pool => prot_Q7X9V3 in the chloroplast. usage_prot_Q7X9V3, encoded by At1g32070.
- prot_pool => prot_Q7XA78 in the chloroplast. usage_prot_Q7XA78, encoded by At1g03055.
- prot_pool => prot_Q7XJM2 in the chloroplast. usage_prot_Q7XJM2, encoded by At2g44990.
- prot_pool => prot_Q84JF0 in the chloroplast. usage_prot_Q84JF0, encoded by At5g67520.
- prot_pool => prot_Q84JF4 in the chloroplast. usage_prot_Q84JF4, encoded by At2g22910.
- prot_pool => prot_Q84R11 in the chloroplast. usage_prot_Q84R11, encoded by At3g17470.
- prot_pool => prot_Q84UV0 in the chloroplast. usage_prot_Q84UV0, encoded by At1g61680.
- prot_pool => prot_Q8GUN2 in the chloroplast. usage_prot_Q8GUN2, encoded by At3g56490.
- prot_pool => prot_Q8GXR9 in the chloroplast. usage_prot_Q8GXR9, encoded by At5g08740.
- prot_pool => prot_Q8L493 in the chloroplast. usage_prot_Q8L493, encoded by At5g57850.
- prot_pool => prot_Q8L762 in the chloroplast. usage_prot_Q8L762, encoded by At2g32290.
- prot_pool => prot_Q8L785 in the chloroplast. usage_prot_Q8L785, encoded by At3g48110.
- prot_pool => prot_Q8LAH8 in the chloroplast. usage_prot_Q8LAH8, encoded by At4g23900.
- prot_pool => prot_Q8LDU4 in the chloroplast. usage_prot_Q8LDU4, encoded by At4g37000.
- prot_pool => prot_Q8LE52 in the chloroplast. usage_prot_Q8LE52, encoded by At5g16710.
- prot_pool => prot_Q8RUF8 in the chloroplast. usage_prot_Q8RUF8, encoded by At5g12040.
- prot_pool => prot_Q8RWT8 in the chloroplast. usage_prot_Q8RWT8, encoded by At1g11870.
- prot_pool => prot_Q8RX72 in the chloroplast. usage_prot_Q8RX72, encoded by At4g30910.
- prot_pool => prot_Q8RXE9 in the chloroplast. usage_prot_Q8RXE9, encoded by At2g25840.
- prot_pool => prot_Q8RXK8 in the chloroplast. usage_prot_Q8RXK8, encoded by At5g49030.
- prot_pool => prot_Q8RYE9 in the chloroplast. usage_prot_Q8RYE9, encoded by At2g33255.
- prot_pool => prot_Q8S948 in the chloroplast. usage_prot_Q8S948, encoded by At1g78510.
- prot_pool => prot_Q8VWJ1 in the chloroplast. usage_prot_Q8VWJ1, encoded by At2g18950.
- prot_pool => prot_Q8VY26 in the chloroplast. usage_prot_Q8VY26, encoded by At4g32810.
- prot_pool => prot_Q8VY77 in the chloroplast. usage_prot_Q8VY77, encoded by At1g27695.
- prot_pool => prot_Q8VYJ1 in the chloroplast. usage_prot_Q8VYJ1, encoded by At1g30520.
- prot_pool => prot_Q8VYW2 in the chloroplast. usage_prot_Q8VYW2, encoded by At5g18670.
- prot_pool => prot_Q8W033 in the chloroplast. usage_prot_Q8W033, encoded by At4g34240.
- prot_pool => prot_Q8W593 in the chloroplast. usage_prot_Q8W593, encoded by At1g67280.
- prot_pool => prot_Q93Z53 in the chloroplast. usage_prot_Q93Z53, encoded by At1g32440.
- prot_pool => prot_Q944P7 in the chloroplast. usage_prot_Q944P7, encoded by At4g30920.
- prot_pool => prot_Q94A82 in the chloroplast. usage_prot_Q94A82, encoded by At5g20070.
- prot_pool => prot_Q94AF2 in the chloroplast. usage_prot_Q94AF2, encoded by At5g19150.
- prot_pool => prot_Q94F00 in the chloroplast. usage_prot_Q94F00, encoded by At1g31190.
- prot_pool => prot_Q94FY7 in the chloroplast. usage_prot_Q94FY7, encoded by At4g32770.
- prot_pool => prot_Q94JM2 in the chloroplast. usage_prot_Q94JM2, encoded by At3g06200.
- prot_pool => prot_Q9C524 in the chloroplast. usage_prot_Q9C524, encoded by At1g66430.
- prot_pool => prot_Q9C5U8 in the chloroplast. usage_prot_Q9C5U8, encoded by At5g63890.
- prot_pool => prot_Q9C666 in the chloroplast. usage_prot_Q9C666, encoded by At1g26220.
- prot_pool => prot_Q9C9L4 in the chloroplast. usage_prot_Q9C9L4, encoded by At1g69720.
- prot_pool => prot_Q9CA67 in the chloroplast. usage_prot_Q9CA67, encoded by At1g74470.
- prot_pool => prot_Q9FFC7 in the chloroplast. usage_prot_Q9FFC7, encoded by At5g22800.
- prot_pool => prot_Q9FK88 in the chloroplast. usage_prot_Q9FK88, encoded by At5g22510.
- prot_pool => prot_Q9FKS0 in the chloroplast. usage_prot_Q9FKS0, encoded by At5g40870.
- prot_pool => prot_Q9FLW9 in the chloroplast. usage_prot_Q9FLW9, encoded by At5g52920.
- prot_pool => prot_Q9FMT1 in the chloroplast. usage_prot_Q9FMT1, encoded by At5g14200.
- prot_pool => prot_Q9FN41 in the chloroplast. usage_prot_Q9FN41, encoded by At5g53850.
- prot_pool => prot_Q9FYC2 in the chloroplast. usage_prot_Q9FYC2, encoded by At3g44880.
- prot_pool => prot_Q9FYR6 in the chloroplast. usage_prot_Q9FYR6, encoded by At5g52520.
- prot_pool => prot_Q9LHR4 in the chloroplast. usage_prot_Q9LHR4, encoded by At3g32040.
- prot_pool => prot_Q9LI77 in the chloroplast. usage_prot_Q9LI77, encoded by At3g25660.
- prot_pool => prot_Q9LIA0 in the chloroplast. usage_prot_Q9LIA0, encoded by At3g29430.
- prot_pool => prot_Q9LIK0 in the chloroplast. usage_prot_Q9LIK0, encoded by At3g22960.
- prot_pool => prot_Q9LIK9 in the chloroplast. usage_prot_Q9LIK9, encoded by At3g22890.
- prot_pool => prot_Q9LJE2 in the chloroplast. usage_prot_Q9LJE2, encoded by At3g13490.
- prot_pool => prot_Q9LK34 in the chloroplast. usage_prot_Q9LK34, encoded by At3g27190.
- prot_pool => prot_Q9LMR3 in the chloroplast. usage_prot_Q9LMR3, encoded by At1g15710.
- prot_pool => prot_Q9LQC0 in the chloroplast. usage_prot_Q9LQC0, encoded by At1g58300.
- prot_pool => prot_Q9LRR0 in the chloroplast. usage_prot_Q9LRR0, encoded by At3g14510.
- prot_pool => prot_Q9LSA9 in the chloroplast. usage_prot_Q9LSA9, encoded by At3g18680.
- prot_pool => prot_Q9LTX3 in the chloroplast. usage_prot_Q9LTX3, encoded by At5g49970.
- prot_pool => prot_Q9LUD9 in the chloroplast. usage_prot_Q9LUD9, encoded by At3g14550.
- prot_pool => prot_Q9LUE1 in the chloroplast. usage_prot_Q9LUE1, encoded by At3g14530.
- prot_pool => prot_Q9LV03 in the chloroplast. usage_prot_Q9LV03, encoded by At5g53460.
- prot_pool => prot_Q9LVI9 in the chloroplast. usage_prot_Q9LVI9, encoded by At3g17810.
- prot_pool => prot_Q9LVJ3 in the chloroplast. usage_prot_Q9LVJ3, encoded by At3g14050.
- prot_pool => prot_Q9LY74 in the chloroplast. usage_prot_Q9LY74, encoded by At3g63410.
- prot_pool => prot_Q9LYN2 in the chloroplast. usage_prot_Q9LYN2, encoded by At3g56090.
- prot_pool => prot_Q9M2T9 in the chloroplast. usage_prot_Q9M2T9, encoded by At3g55400.
- prot_pool => prot_Q9M336 in the chloroplast. usage_prot_Q9M336, encoded by At3g53900.
- prot_pool => prot_Q9M591 in the chloroplast. usage_prot_Q9M591, encoded by At3g56940.
- prot_pool => prot_Q9M876 in the chloroplast. usage_prot_Q9M876, encoded by At3g02660.
- prot_pool => prot_Q9M903 in the chloroplast. usage_prot_Q9M903, encoded by At3g06960.
- prot_pool => prot_Q9M9V6 in the chloroplast. usage_prot_Q9M9V6, encoded by At1g18870.
- prot_pool => prot_Q9M9Y8 in the chloroplast. usage_prot_Q9M9Y8, encoded by At1g06820.
- prot_pool => prot_Q9S756 in the chloroplast. usage_prot_Q9S756, encoded by At2g40300.
- prot_pool => prot_Q9S795 in the chloroplast. usage_prot_Q9S795, encoded by At1g74920.
- prot_pool => prot_Q9S7D8 in the chloroplast. usage_prot_Q9S7D8, encoded by At5g43780.
- prot_pool => prot_Q9S7H8 in the chloroplast. usage_prot_Q9S7H8, encoded by At1g74710.
- prot_pool => prot_Q9SA14 in the chloroplast. usage_prot_Q9SA14, encoded by At1g31180.
- prot_pool => prot_Q9SAC0 in the chloroplast. usage_prot_Q9SAC0, encoded by At1g10830.
- prot_pool => prot_Q9SAK2 in the chloroplast. usage_prot_Q9SAK2, encoded by At1g79460.
- prot_pool => prot_Q9SCY0 in the chloroplast. usage_prot_Q9SCY0, encoded by At5g51820.
- prot_pool => prot_Q9SD76 in the chloroplast. usage_prot_Q9SD76, encoded by At3g46970.
- prot_pool => prot_Q9SI64 in the chloroplast. usage_prot_Q9SI64, encoded by At2g16500.
- prot_pool => prot_Q9SIE1 in the chloroplast. usage_prot_Q9SIE1, encoded by At2g22250.
- prot_pool => prot_Q9SJ89 in the chloroplast. usage_prot_Q9SJ89, encoded by At2g04700.
- prot_pool => prot_Q9SLA8 in the chloroplast. usage_prot_Q9SLA8, encoded by At2g05990.
- prot_pool => prot_Q9SNY3 in the chloroplast. usage_prot_Q9SNY3, encoded by At5g66280.
- prot_pool => prot_Q9SR43 in the chloroplast. usage_prot_Q9SR43, encoded by At3g09150.
- prot_pool => prot_Q9SRL5 in the chloroplast. usage_prot_Q9SRL5, encoded by At3g11050.
- prot_pool => prot_Q9SV64 in the chloroplast. usage_prot_Q9SV64, encoded by At4g13050.
- prot_pool => prot_Q9SV68 in the chloroplast. usage_prot_Q9SV68, encoded by At4g13010.
- prot_pool => prot_Q9SYH1 in the chloroplast. usage_prot_Q9SYH1, encoded by At1g54130.
- prot_pool => prot_Q9SZ54 in the chloroplast. usage_prot_Q9SZ54, encoded by At4g31870.
- prot_pool => prot_Q9SZ63 in the chloroplast. usage_prot_Q9SZ63, encoded by At4g11980.
- prot_pool => prot_Q9SZR0 in the chloroplast. usage_prot_Q9SZR0, encoded by At4g29890.
- prot_pool => prot_Q9ZPF5 in the chloroplast. usage_prot_Q9ZPF5, encoded by At4g08870.
- prot_pool => prot_Q9ZSK1 in the chloroplast. usage_prot_Q9ZSK1, encoded by At1g64970.
- prot_pool => prot_Q9ZU77 in the chloroplast. usage_prot_Q9ZU77, encoded by At2g18620.
- prot_pool => prot_Q9ZUC1 in the chloroplast. usage_prot_Q9ZUC1, encoded by At1g23740.
- prot_pool => prot_Q9ZUR7 in the chloroplast. usage_prot_Q9ZUR7, encoded by At2g37500.
- prot_pool => prot_standard in the chloroplast. usage_prot_standard, encoded by std [standard].
- L-Valine + (S)-3-Methyl-2-oxopentanoic acid + 0.447505 prot_standard => H+, proton + L-Isoleucine + 3-Methyl-2-oxobutanoate in the chloroplast. valine:(S)-3-methyl-2-oxopentanoate aminotransferase (EC 2.6.1.32), no gene assigned. Evidence and GPR from Uniprot or BRENDA
- FADH2 + NAD+ + 0.447505 prot_standard => NADH + FAD; Flavin adenine dinucleotide + H+, proton in the chloroplast. FADH2:NAD+ oxidoreductase (EC 1.5.1.36, 1.5.1.37, 1.5.1.45), no gene assigned. Added for modeling purpose. Some way of activating FAD must be present